Pathway: Metabolic pathways - Stenotrophomonas sp. WZN-1 (part 5 of 7)
KEGG pathway sten01100
Organism: Stenotrophomonas sp. WZN-1 (Prokaryotes > Bacteria > other Gammaproteobacteria > Stenotrophomonas)
Projected from a reference pathway through KEGG orthologs, so not all of it need apply to this organism.

[Further reactions]
- 2-Oxoadipate <=> (R)-2-Hydroxyglutarate. 2-Oxoadipate + Oxygen <=> (R)-2-Hydroxyglutarate + CO2 (R13011, EC 1.13.11.93). Catalysed by 2-oxoadipate dioxygenase/decarboxylase: CCR98_02015.
- Hydrogenobyrinate a,c diamide <=> Cob(II)yrinate a,c diamide. Hydrogenobyrinate a,c diamide + Cobalt ion + ATP + H2O <=> Cob(II)yrinate a,c diamide + Orthophosphate + ADP + H+ (R05227, EC 6.6.1.2). Catalysed by cobaltochelatase CobN: CCR98_11650.
- Hydroxypyruvate <=> D-Glycerate. D-Glycerate + NAD+ <=> Hydroxypyruvate + NADH + H+ (R01388, EC 1.1.1.81). Catalysed by glyoxylate/hydroxypyruvate/2-ketogluconate reductase: CCR98_14835.
- 2-Phosphoglycolate <=> Glycolate. 2-Phosphoglycolate + H2O <=> Glycolate + Orthophosphate (R01334, EC 3.1.3.18). Catalysed by phosphoglycolate phosphatase: gph (CCR98_02635), CCR98_16720.
- Hydroxypyruvate <=> D-Glycerate. D-Glycerate + NADP+ <=> Hydroxypyruvate + NADPH + H+ (R01392, EC 1.1.1.79, 1.1.1.81). Catalysed by glyoxylate/hydroxypyruvate/2-ketogluconate reductase: CCR98_14835.
- D-Glycerate <=> 3-Phospho-D-glycerate. ATP + D-Glycerate <=> ADP + 3-Phospho-D-glycerate (R01514, EC 2.7.1.31). Catalysed by D-glycerate 3-kinase: CCR98_15785.
- Demethylmenaquinol <=> Menaquinol. Demethylmenaquinol + S-Adenosyl-L-methionine <=> Menaquinol + S-Adenosyl-L-homocysteine (R09736, EC 2.1.1.163). Catalysed by demethylmenaquinone methyltransferase / 2-methoxy-6-polyprenyl-1,4-benzoquinol methylase: CCR98_17965.
- Cob(II)yrinate a,c diamide <=> Adenosyl cobyrinate a,c diamide. 2 ATP + 2 Cob(II)yrinate a,c diamide + [Reduced NADPH---hemoprotein reductase] <=> 2 Triphosphate + 2 Adenosyl cobyrinate a,c diamide + [Oxidized NADPH---hemoprotein reductase] (R12184, EC 2.5.1.17). Catalysed by cob(I)alamin adenosyltransferase: CCR98_03690.
- N1-(5-Phospho-alpha-D-ribosyl)-5,6-dimethylbenzimidazole <=> alpha-Ribazole. N1-(5-Phospho-alpha-D-ribosyl)-5,6-dimethylbenzimidazole + H2O <=> alpha-Ribazole + Orthophosphate (R04594, EC 3.1.3.73). Catalysed by alpha-ribazole phosphatase: CCR98_02645.
- trans-Cinnamate <=> cis-3-(3-Carboxyethenyl)-3,5-cyclohexadiene-1,2-diol. trans-Cinnamate + Oxygen + NADH + H+ <=> cis-3-(3-Carboxyethenyl)-3,5-cyclohexadiene-1,2-diol + NAD+ (R06783, EC 1.14.12.19). Catalysed by 3-phenylpropionate/trans-cinnamate dioxygenase ferredoxin component: CCR98_05335.
- 5-Carboxy-2-pentenoyl-CoA <=> (3S)-3-Hydroxyadipyl-CoA. 5-Carboxy-2-pentenoyl-CoA + H2O <=> (3S)-3-Hydroxyadipyl-CoA (R06942, EC 4.2.1.17). Catalysed by 3-hydroxyacyl-CoA dehydrogenase / enoyl-CoA hydratase / 3-hydroxybutyryl-CoA epimerase: CCR98_15510.
- (3S)-3-Hydroxyadipyl-CoA <=> 3-Oxoadipyl-CoA. (3S)-3-Hydroxyadipyl-CoA + NAD+ <=> 3-Oxoadipyl-CoA + NADH + H+ (R06941, EC 1.1.1.35). Catalysed by 3-hydroxyacyl-CoA dehydrogenase / enoyl-CoA hydratase / 3-hydroxybutyryl-CoA epimerase: CCR98_15510.
- 3-Oxoadipyl-CoA <=> Succinyl-CoA. Succinyl-CoA + Acetyl-CoA <=> CoA + 3-Oxoadipyl-CoA (R00829, EC 2.3.1.16). Catalysed by acetyl-CoA acyltransferase: CCR98_08975.
- Coproporphyrin III <=> Fe-coproporphyrin III. Fe-coproporphyrin III + 2 H+ <=> Coproporphyrin III + Fe2+ (R11329, EC 4.99.1.9). Catalysed by protoporphyrin/coproporphyrin ferrochelatase: CCR98_20675.
- Pyruvate <=> L-Alanine. L-Alanine + 2-Oxoglutarate <=> Pyruvate + L-Glutamate (R00258, EC 2.6.1.2). Catalysed by alanine-synthesizing transaminase: CCR98_17490.
- Anthraniloyl-CoA <=> 2-Methylquinolin-4-ol. Anthraniloyl-CoA + 2 Malonyl-CoA <=> 2-Methylquinolin-4-ol + 3 CO2 + 3 CoA (R12049, EC 2.3.1.-). Catalysed by acyl carrier protein: CCR98_04820, CCR98_20330, CCR98_20335.
- Indoleglycerol phosphate <=> Indole. Indoleglycerol phosphate <=> Indole + D-Glyceraldehyde 3-phosphate (R02340, EC 4.2.1.20). Catalysed by tryptophan synthase alpha chain: CCR98_14765; tryptophan synthase beta chain: trpB.
- Acetate <=> Acetyl-CoA. ATP + Acetate + CoA <=> AMP + Diphosphate + Acetyl-CoA (R00235, EC 6.2.1.1). Catalysed by acetyl-CoA synthetase: acs (CCR98_20580).
- 5,10-Methylenetetrahydrofolate <=> 5-Methyltetrahydrofolate. 5-Methyltetrahydrofolate + NAD+ <=> 5,10-Methylenetetrahydrofolate + NADH + H+ (R07168, EC 1.5.1.54). Catalysed by methylenetetrahydrofolate reductase (NADH): metF (CCR98_03415), CCR98_11060.
- Thiamin monophosphate <=> Thiamine. Thiamin monophosphate + H2O <=> Thiamine + Orthophosphate (R02135, EC 3.1.3.1, 3.1.3.100). Catalysed by alkaline phosphatase: CCR98_15050, CCR98_18740; ribosome biogenesis GTPase / thiamine phosphate phosphatase: rsgA (CCR98_17485).
- L-Threonine <=> 2-Oxobutanoate. L-Threonine <=> 2-Oxobutanoate + Ammonia (R00996, EC 4.3.1.19). Catalysed by threonine dehydratase: CCR98_17310, CCR98_19755.
- (Gal)1 (GlcNAc)2 (S)1 <=> (Gal)1 (GlcNAc)1 (S)1. G13074 + H2O <=> G01391 + N-Acetyl-D-glucosamine (R07809, EC 3.2.1.52). Catalysed by hexosaminidase: CCR98_17800.
- (Gal)1 (GlcNAc)2 (S)2 <=> (Gal)1 (GlcNAc)1 (S)1. G13073 + H2O <=> G01391 + N-Acetyl-D-glucosamine 6-sulfate (R07810, EC 3.2.1.52). Catalysed by hexosaminidase: CCR98_17800.
- 7,8-Dihydroneopterin 3'-triphosphate <=> 6-Pyruvoyltetrahydropterin. 7,8-Dihydroneopterin 3'-triphosphate <=> 6-Pyruvoyltetrahydropterin + Triphosphate (R04286, EC 4.2.3.12). Catalysed by 6-pyruvoyltetrahydropterin/6-carboxytetrahydropterin synthase: queD.
- Ammonia <=> L-Glutamine. ATP + L-Glutamate + Ammonia <=> ADP + Orthophosphate + L-Glutamine (R00253, EC 6.3.1.2). Catalysed by glutamine synthetase: glnA (CCR98_00520), CCR98_07110.
- (2R)-3-Sulfolactate <=> 3-Sulfopyruvate. (2R)-3-Sulfolactate + NAD+ <=> 3-Sulfopyruvate + NADH + H+ (R07136, EC 1.1.1.37). Catalysed by malate dehydrogenase: CCR98_04270.
- N-Acetylornithine <=> L-Ornithine. N-Acetylornithine + H2O <=> Acetate + L-Ornithine (R00669, EC 3.5.1.16). Catalysed by acetylornithine deacetylase: CCR98_14160.
- L-Arginine <=> L-Ornithine + Urea. L-Arginine + H2O <=> L-Ornithine + Urea (R00551, EC 3.5.3.1). Catalysed by arginase: rocF (CCR98_01395).
- 3-Oxopropanoate <=> Acetyl-CoA. 3-Oxopropanoate + CoA + NAD+ <=> Acetyl-CoA + CO2 + NADH + H+ (R00705, EC 1.2.1.18, 1.2.1.27). Catalysed by malonate-semialdehyde dehydrogenase (acetylating) / methylmalonate-semialdehyde dehydrogenase: mmsA (CCR98_01170).
- 3-Oxopropanoate <=> Acetyl-CoA. 3-Oxopropanoate + CoA + NADP+ <=> Acetyl-CoA + CO2 + NADPH + H+ (R00706, EC 1.2.1.18). Catalysed by malonate-semialdehyde dehydrogenase (acetylating) / methylmalonate-semialdehyde dehydrogenase: mmsA.
- Acetoacetate <=> (R)-3-Hydroxybutanoate. (R)-3-Hydroxybutanoate + NAD+ <=> Acetoacetate + NADH + H+ (R01361, EC 1.1.1.30). Catalysed by 3-hydroxybutyrate dehydrogenase: CCR98_09130.
- 1-Dephospho-KDO2-lipid A <=> 1-PEtN-KDO2-lipid A. Phosphatidylethanolamine + 1-Dephospho-KDO2-lipid A <=> Diacylglycerol + 1-PEtN-KDO2-lipid A (R12202, EC 2.7.8.43). Catalysed by lipid A ethanolaminephosphotransferase: CCR98_15580.
- 4'-Dephosphorylated 1-PEtN-KDO-lipid A <=> H. pylori KDO-lipid A. 4'-Dephosphorylated 1-PEtN-KDO-lipid A + H2O <=> H. pylori KDO-lipid A + (R)-3-(Tetradecanoyloxy)hexadecanoic acid (R12204, EC 3.1.1.-). Catalysed by lipid A 3-O-deacylase: CCR98_17895.
- L-Serine <=> Pyruvate. L-Serine <=> Pyruvate + Ammonia (R00220, EC 4.3.1.17, 4.3.1.19). Catalysed by L-serine dehydratase: CCR98_15850; threonine dehydratase: CCR98_17310, CCR98_19755.
- 8-Amino-7-(carboxyamino)nonanoate <=> Dethiobiotin. 8-Amino-7-(carboxyamino)nonanoate + ATP <=> Dethiobiotin + ADP + Orthophosphate (R12934, EC 6.3.3.3). Catalysed by dethiobiotin synthetase: bioD.
- L-Histidine <=> Hercynine. L-Histidine + 3 S-Adenosyl-L-methionine + H+ <=> Hercynine + 3 S-Adenosyl-L-homocysteine (R01169, EC 2.1.1.44). Catalysed by L-histidine Nalpha-methyltransferase: egtD (CCR98_20765).
- S-Adenosyl-L-homocysteine <=> L-Homocysteine. S-Adenosyl-L-homocysteine + H2O <=> Adenosine + L-Homocysteine (R00192, EC 3.13.2.1). Catalysed by adenosylhomocysteinase: CCR98_03470.
- 1D-myo-Inositol 3-phosphate <=> myo-Inositol. 1D-myo-Inositol 3-phosphate + H2O <=> myo-Inositol + Orthophosphate (R01187, EC 3.1.3.25). Catalysed by myo-inositol-1(or 4)-monophosphatase: CCR98_14260.
- L-Arginine <=> Agmatine. L-Arginine <=> Agmatine + CO2 (R00566, EC 4.1.1.19). Catalysed by arginine decarboxylase: CCR98_12675; arginine decarboxylase: speA (CCR98_19380).
- gamma-L-Glutamylputrescine <=> gamma-Glutamyl-gamma-aminobutyraldehyde. gamma-L-Glutamylputrescine + H2O + Oxygen <=> gamma-Glutamyl-gamma-aminobutyraldehyde + Ammonia + Hydrogen peroxide (R07415, EC 1.4.3.-). Catalysed by gamma-glutamylputrescine oxidase: CCR98_07100.
- (S)-Malate <=> Pyruvate + CO2. (S)-Malate + NADP+ <=> Pyruvate + CO2 + NADPH + H+ (R00216, EC 1.1.1.40). Catalysed by malate dehydrogenase (oxaloacetate-decarboxylating)(NADP+): CCR98_17420.
- Sulfite <=> Hydrogen sulfide. Hydrogen sulfide + 3 NADP+ + 3 H2O <=> Sulfite + 3 NADPH + 3 H+ (R00858, EC 1.8.1.2). Catalysed by sulfite reductase (NADPH) flavoprotein alpha-component: CCR98_05275, CCR98_11835, CCR98_18705.
- UDP-alpha-D-galactose <=> UDP-glucose. UDP-glucose <=> UDP-alpha-D-galactose (R00291, EC 5.1.3.2). Catalysed by UDP-glucose 4-epimerase: galE (CCR98_02820).
- sn-Glycerol 3-phosphate <=> 1-Acyl-sn-glycerol 3-phosphate. sn-Glycerol 3-phosphate + Acyl-CoA <=> 1-Acyl-sn-glycerol 3-phosphate + CoA (R00851, EC 2.3.1.15). Catalysed by glycerol-3-phosphate O-acyltransferase: CCR98_00265.
- (S)-1-Pyrroline-5-carboxylate <=> L-Proline. L-Proline + NAD+ <=> (S)-1-Pyrroline-5-carboxylate + NADH + H+ (R01248, EC 1.5.1.2). Catalysed by pyrroline-5-carboxylate reductase: CCR98_05015.
- 3-(Methylthio)propanoyl-CoA <=> 3-(Methylthio)acryloyl-CoA. 3-(Methylthio)propanoyl-CoA + Acceptor <=> 3-(Methylthio)acryloyl-CoA + Reduced acceptor (R11130, EC 1.3.99.41). Catalysed by 3-(methylsulfanyl)propanoyl-CoA dehydrogenase: CCR98_14395.
- dTDP-4-oxo-6-deoxy-D-glucose <=> dTDP-4-amino-4,6-dideoxy-D-galactose. dTDP-4-amino-4,6-dideoxy-D-galactose + 2-Oxoglutarate <=> dTDP-4-oxo-6-deoxy-D-glucose + L-Glutamate (R04438, EC 2.6.1.59). Catalysed by dTDP-4-amino-4,6-dideoxygalactose transaminase: CCR98_02830.
- Prephenate <=> 3-(4-Hydroxyphenyl)pyruvate. Prephenate + NAD+ <=> 3-(4-Hydroxyphenyl)pyruvate + CO2 + NADH + H+ (R01728, EC 1.3.1.12). Catalysed by prephenate dehydrogenase: CCR98_08735.
- Prephenate <=> L-Arogenate. Oxaloacetate + L-Arogenate <=> L-Aspartate + Prephenate (R01731, EC 2.6.1.57). Catalysed by aromatic-amino-acid transaminase: CCR98_00090.
- L-Ornithine <=> D-Ornithine (R00672, EC 5.1.1.10). Catalysed by amino-acid racemase: CCR98_14515.
- L-Arogenate <=> L-Phenylalanine. L-Arogenate <=> L-Phenylalanine + H2O + CO2 (R00691, EC 4.2.1.51). Catalysed by chorismate mutase / prephenate dehydratase: pheA.
- N-Acetyl-D-glucosamine <=> N-Acetyl-D-glucosamine 6-phosphate. ATP + N-Acetyl-D-glucosamine <=> ADP + N-Acetyl-D-glucosamine 6-phosphate (R01201, EC 2.7.1.59). Catalysed by N-acetylglucosamine kinase: CCR98_19675.
- D-Glucose 1-phosphate <=> D-Glucose 6-phosphate (R08639, EC 5.4.2.2). Catalysed by phosphomannomutase / phosphoglucomutase: CCR98_01640, CCR98_02885.
- Thiosulfate <=> Tetrathionate. 2 Thiosulfate + 2 Ferricytochrome c <=> Tetrathionate + 2 Ferrocytochrome c (R00029, EC 1.8.2.2). Catalysed by thiosulfate dehydrogenase: CCR98_08195.
- UDP-N-acetyl-alpha-D-glucosamine <=> UDP-N-acetyl-D-mannosamine (R00420, EC 5.1.3.14). Catalysed by UDP-N-acetylglucosamine 2-epimerase (non-hydrolysing): CCR98_03135.
- Hexadecanoic acid <=> Palmitoyl-CoA. ATP + Hexadecanoic acid + CoA <=> AMP + Palmitoyl-CoA + Diphosphate (R01280, EC 6.2.1.3). Catalysed by long-chain-fatty-acid---CoA ligase: CCR98_09810.
- Ubiquinone + NADH + H+ => Ubiquinol + NAD+. Ubiquinone + NADH + H+ + 4 H+ <=> Ubiquinol + NAD+ + 4 H+ (R11945, EC 7.1.1.2). Catalysed by NADH-quinone oxidoreductase subunit E: CCR98_14695; NADH-quinone oxidoreductase subunit F: CCR98_14690; NADH-quinone oxidoreductase subunit G: CCR98_14685; NADH-quinone oxidoreductase subunit H: CCR98_14680; NADH-quinone oxidoreductase subunit I: CCR98_14675; NADH-quinone oxidoreductase subunit J: CCR98_14670; NADH-quinone oxidoreductase subunit K: CCR98_14665; NADH-quinone oxidoreductase subunit L: CCR98_14660; NADH-quinone oxidoreductase subunit M: CCR98_14655; NADH-quinone oxidoreductase subunit N: CCR98_14650.
- D-Ribose 5-phosphate <=> 5-Phospho-alpha-D-ribose 1-diphosphate. ATP + D-Ribose 5-phosphate <=> AMP + 5-Phospho-alpha-D-ribose 1-diphosphate (R01049, EC 2.7.6.1). Catalysed by ribose-phosphate pyrophosphokinase: CCR98_03945.
- 2-Oxoadipate <=> Glutaryl-CoA. 2-Oxoadipate + CoA + NAD+ <=> Glutaryl-CoA + CO2 + NADH + H+ (R01933, EC 1.2.1.-). Catalysed by dihydrolipoyl dehydrogenase: lpdA; 2-oxoglutarate dehydrogenase E2 component (dihydrolipoamide succinyltransferase): CCR98_13675.
- Malonyl-[acyl-carrier protein] + Hexadecanoyl-[acp] <=> 3-Oxostearoyl-[acp]. Hexadecanoyl-[acp] + Malonyl-[acyl-carrier protein] <=> 3-Oxostearoyl-[acp] + Acyl-carrier protein + CO2 (R07762, EC 2.3.1.179, 2.3.1.41). Catalysed by 3-oxoacyl-[acyl-carrier-protein] synthase I: CCR98_02600, CCR98_20275; 3-oxoacyl-[acyl-carrier-protein] synthase II: fabF, CCR98_20260.
- 3-Oxostearoyl-[acp] <=> (3R)-3-Hydroxyoctadecanoyl-[acyl-carrier protein]. 3-Oxostearoyl-[acp] + NADPH + H+ <=> (3R)-3-Hydroxyoctadecanoyl-[acyl-carrier protein] + NADP+ (R07763, EC 1.1.1.100). Catalysed by 3-oxoacyl-[acyl-carrier protein] reductase: fabG, CCR98_09710, CCR98_11540, CCR98_15965, CCR98_19740, CCR98_20265.
- (3R)-3-Hydroxyoctadecanoyl-[acyl-carrier protein] <=> (2E)-Octadecenoyl-[acp]. (3R)-3-Hydroxyoctadecanoyl-[acyl-carrier protein] <=> (2E)-Octadecenoyl-[acp] + H2O (R07764, EC 2.3.1.-, 4.2.1.-). Catalysed by 3-hydroxyacyl-[acyl-carrier-protein] dehydratase: fabZ.
- Retinol <=> Retinal. Retinol + NAD+ <=> Retinal + NADH + H+ (R02124, EC 1.1.1.1). Catalysed by S-(hydroxymethyl)glutathione dehydrogenase / alcohol dehydrogenase: CCR98_17590; alcohol dehydrogenase, propanol-preferring: CCR98_00125.
- CoA <=> Acyl-carrier protein. CoA + Apo-[acyl-carrier protein] <=> Adenosine 3',5'-bisphosphate + Acyl-carrier protein (R01625, EC 2.7.8.-). Catalysed by 4'-phosphopantetheinyl transferase: CCR98_20550.
- Pantetheine 4'-phosphate <=> Dephospho-CoA. Dephospho-CoA + H2O <=> Pantetheine 4'-phosphate + AMP (R03036, EC 3.6.1.9). Catalysed by nucleoside triphosphate diphosphatase: CCR98_16000.
- Acetoacetyl-CoA <=> Acetoacetate. Succinyl-CoA + Acetoacetate <=> Succinate + Acetoacetyl-CoA (R00410, EC 2.8.3.5). Catalysed by 3-oxoacid CoA-transferase subunit A: CCR98_02890; 3-oxoacid CoA-transferase subunit B: CCR98_02895.
- (S)-3-Hydroxybutanoyl-CoA <=> (R)-3-Hydroxybutanoyl-CoA (R03276, EC 5.1.2.3). Catalysed by 3-hydroxyacyl-CoA dehydrogenase / enoyl-CoA hydratase / 3-hydroxybutyryl-CoA epimerase: CCR98_15510.
- (R)-3-Hydroxybutanoyl-CoA <=> Poly-beta-hydroxybutyrate. n (R)-3-Hydroxybutanoyl-CoA <=> Poly-beta-hydroxybutyrate + n CoA (R04254, EC 2.3.1.304). Catalysed by poly[(R)-3-hydroxyalkanoate] polymerase subunit PhaC: CCR98_12825; poly[(R)-3-hydroxyalkanoate] polymerase subunit PhaE: CCR98_12830.
- Poly-beta-hydroxybutyrate <=> (R)-3-((R)-3-Hydroxybutanoyloxy)butanoate. Poly-beta-hydroxybutyrate + H2O <=> Poly[(R)-3-hydroxybutanoate]x + (R)-3-((R)-3-Hydroxybutanoyloxy)butanoate (R05118, EC 3.1.1.75). Catalysed by poly(3-hydroxybutyrate) depolymerase: CCR98_06635.
- Crotonoyl-CoA <=> Butanoyl-CoA. Butanoyl-CoA + NAD+ <=> Crotonoyl-CoA + NADH + H+ (R01171, EC 1.3.1.44). Catalysed by enoyl-[acyl-carrier protein] reductase / trans-2-enoyl-CoA reductase (NAD+): CCR98_08805.
- 3-Oxopropanoate <=> beta-Alanine. L-Alanine + 3-Oxopropanoate <=> Pyruvate + beta-Alanine (R00907, EC 2.6.1.18). Catalysed by beta-alanine--pyruvate transaminase: CCR98_07060.
- 3-Oxopropanoate <=> beta-Alanine. beta-Alanine + 2-Oxoglutarate <=> 3-Oxopropanoate + L-Glutamate (R00908, EC 2.6.1.19). Catalysed by 4-aminobutyrate aminotransferase / (S)-3-amino-2-methylpropionate transaminase / 5-aminovalerate transaminase: CCR98_06305.
- Propanoyl-CoA <=> 2-Methylacetoacetyl-CoA. Propanoyl-CoA + Acetyl-CoA <=> CoA + 2-Methylacetoacetyl-CoA (R00927, EC 2.3.1.16). Catalysed by acetyl-CoA acyltransferase: CCR98_08975.
- Propanoyl-CoA <=> Enzyme N6-(S-propyldihydrolipoyl)lysine. Propanoyl-CoA + Enzyme N6-(dihydrolipoyl)lysine <=> CoA + Enzyme N6-(S-propyldihydrolipoyl)lysine (R10998, EC 2.3.1.168). Catalysed by 2-oxoisovalerate dehydrogenase E2 component (dihydrolipoyl transacylase): CCR98_19290.
- L-Glutamate <=> L-Glutamine. L-Glutamine + H2O <=> L-Glutamate + Ammonia (R00256, EC 6.3.5.5). Catalysed by carbamoyl-phosphate synthase large subunit: carB; carbamoyl-phosphate synthase small subunit: CCR98_09720.
- 2-Oxoglutaramate <=> 2-Oxoglutarate. 2-Oxoglutaramate + H2O <=> 2-Oxoglutarate + Ammonia (R00269, EC 3.5.1.3). Catalysed by omega-amidase: CCR98_14000.
- 2-Oxoglutarate <=> L-Glutamate. 2 L-Glutamate + NADP+ <=> L-Glutamine + 2-Oxoglutarate + NADPH + H+ (R00114, EC 1.4.1.13). Catalysed by glutamate synthase (NADPH) large chain: CCR98_00305; glutamate synthase (NADPH) small chain: CCR98_00300.
- L-Glutamate <=> (S)-1-Pyrroline-5-carboxylate. (S)-1-Pyrroline-5-carboxylate + NAD+ + 2 H2O <=> L-Glutamate + NADH + H+ (R00707, EC 1.2.1.88). Catalysed by RHH-type transcriptional regulator, proline utilization regulon repressor / proline dehydrogenase / delta 1-pyrroline-5-carboxylate dehydrogenase: CCR98_01810.
- 2-Oxoglutarate <=> L-Glutamate. L-Glutamate + NAD+ + H2O <=> 2-Oxoglutarate + Ammonia + NADH + H+ (R00243, EC 1.4.1.2). Catalysed by glutamate dehydrogenase: CCR98_13535.
- Glyoxylate <=> Glycolate. Glycolate + NADP+ <=> Glyoxylate + NADPH + H+ (R00465, EC 1.1.1.79). Catalysed by glyoxylate/hydroxypyruvate/2-ketogluconate reductase: CCR98_14835.
- L-erythro-4-Hydroxyglutamate <=> L-1-Pyrroline-3-hydroxy-5-carboxylate. L-1-Pyrroline-3-hydroxy-5-carboxylate + NAD+ + 2 H2O <=> L-erythro-4-Hydroxyglutamate + NADH + H+ (R04444, EC 1.2.1.88). Catalysed by RHH-type transcriptional regulator, proline utilization regulon repressor / proline dehydrogenase / delta 1-pyrroline-5-carboxylate dehydrogenase: CCR98_01810.
- L-erythro-4-Hydroxyglutamate <=> L-1-Pyrroline-3-hydroxy-5-carboxylate. L-1-Pyrroline-3-hydroxy-5-carboxylate + NADP+ + 2 H2O <=> L-erythro-4-Hydroxyglutamate + NADPH + H+ (R04445, EC 1.2.1.88). Catalysed by RHH-type transcriptional regulator, proline utilization regulon repressor / proline dehydrogenase / delta 1-pyrroline-5-carboxylate dehydrogenase: CCR98_01810.
- L-erythro-4-Hydroxyglutamate <=> L-4-Hydroxyglutamate semialdehyde. L-erythro-4-Hydroxyglutamate + NADH + H+ <=> L-4-Hydroxyglutamate semialdehyde + NAD+ + H2O (R05051, EC 1.2.1.88). Catalysed by RHH-type transcriptional regulator, proline utilization regulon repressor / proline dehydrogenase / delta 1-pyrroline-5-carboxylate dehydrogenase: CCR98_01810.
- Pyridoxine <=> Pyridoxine phosphate. ATP + Pyridoxine <=> ADP + Pyridoxine phosphate (R01909, EC 2.7.1.35). Catalysed by pyridoxine kinase: CCR98_08730.
- Hydroxypyruvate <=> 2-Hydroxy-3-oxopropanoate (R01394, EC 5.3.1.22). Catalysed by hydroxypyruvate isomerase: CCR98_05530.
- Glycine <=> L-2-Amino-3-oxobutanoic acid. Acetyl-CoA + Glycine <=> CoA + L-2-Amino-3-oxobutanoic acid (R00371, EC 2.3.1.29). Catalysed by glycine C-acetyltransferase: kbl (CCR98_04340).
- L-Threonine <=> L-2-Amino-3-oxobutanoic acid. L-Threonine + NAD+ <=> L-2-Amino-3-oxobutanoic acid + NADH + H+ (R01465, EC 1.1.1.103). Catalysed by threonine 3-dehydrogenase: CCR98_04350.
- Pyruvate <=> (S)-Lactate. (S)-Lactate + 2 Ferricytochrome c <=> Pyruvate + 2 Ferrocytochrome c + 2 H+ (R00196, EC 1.1.2.3). Catalysed by L-lactate dehydrogenase (cytochrome): lldD (CCR98_12510).
- Acetate <=> Acetyl adenylate. ATP + Acetate <=> Diphosphate + Acetyl adenylate (R00316, EC 6.2.1.1). Catalysed by acetyl-CoA synthetase: acs.
- Acetyl adenylate <=> Acetyl-CoA. Acetyl adenylate + CoA <=> AMP + Acetyl-CoA (R00236, EC 6.2.1.1). Catalysed by acetyl-CoA synthetase: acs.
- (R)-Lactate <=> Methylglyoxal. (R)-Lactate <=> Methylglyoxal + H2O (R09796, EC 4.2.1.130). Catalysed by D-lactate dehydratase / protein deglycase: CCR98_08610.
- Pyruvate <=> Acetyl-CoA. Pyruvate + CoA + NAD+ <=> Acetyl-CoA + CO2 + NADH + H+ (R00209, EC 1.2.1.104). Catalysed by pyruvate dehydrogenase E1 component: aceE (CCR98_02085), aceE (CCR98_08160); dihydrolipoyl dehydrogenase: lpdA; pyruvate dehydrogenase E2 component (dihydrolipoyllysine-residue acetyltransferase): aceF (CCR98_18270).
- Pyruvate <=> (R)-Lactate. (R)-Lactate + NAD+ <=> Pyruvate + NADH + H+ (R00704, EC 1.1.1.28). Catalysed by D-lactate dehydrogenase (quinone): CCR98_12505; D-lactate dehydrogenase: CCR98_06030.
- Pyruvate <=> L-Cysteine. L-Cysteine + H2O <=> Hydrogen sulfide + Pyruvate + Ammonia (R00782, EC 4.4.1.1, 4.4.1.28). Catalysed by cystathionine gamma-lyase: CCR98_02780; L-cysteine desulfidase: CCR98_18135.
- L-Cystine <=> Thiocysteine. L-Cystine + H2O <=> Pyruvate + Ammonia + Thiocysteine (R02408, EC 4.4.1.1). Catalysed by cystathionine gamma-lyase: CCR98_02780.
- D-Alanine <=> D-Alanyl-D-alanine. ATP + 2 D-Alanine <=> ADP + Orthophosphate + D-Alanyl-D-alanine (R01150, EC 6.3.2.4). Catalysed by D-alanine-D-alanine ligase: CCR98_03365.
- Pyruvate <=> Mercaptopyruvate. Mercaptopyruvate + Thioredoxin <=> Hydrogen sulfide + Pyruvate + Thioredoxin disulfide (R03105, EC 2.8.1.2). Catalysed by thiosulfate/3-mercaptopyruvate sulfurtransferase: CCR98_07010.
- L-Cysteine <=> D-Cysteine (R00903, EC 5.1.1.10). Catalysed by amino-acid racemase: CCR98_14515.
- Pyruvate <=> Acetate. Pyruvate + Ubiquinone + H2O <=> Acetate + Ubiquinol + CO2 (R03145, EC 1.2.5.1). Catalysed by pyruvate dehydrogenase (quinone): CCR98_16395.
- L-Cysteine + [Enzyme]-cysteine <=> [Enzyme]-S-sulfanylcysteine. [Enzyme]-cysteine + L-Cysteine <=> [Enzyme]-S-sulfanylcysteine + L-Alanine (R07460, EC 2.8.1.7). Catalysed by cysteine desulfurase: CCR98_02140.
- Pyruvate <=> (R)-Lactate. (R)-Lactate + Quinone <=> Pyruvate + Hydroquinone (R11591, EC 1.1.5.12). Catalysed by D-lactate dehydrogenase (quinone): CCR98_12505.
- Phosphoenolpyruvate <=> Pyruvate. Nucleoside triphosphate + Pyruvate <=> NDP + Phosphoenolpyruvate (R02320, EC 2.7.1.40). Catalysed by pyruvate kinase: pyk.
- 2-Oxoglutarate <=> Succinyl-CoA. 2-Oxoglutarate + CoA + NAD+ <=> Succinyl-CoA + CO2 + NADH + H+ (R08549, EC 1.2.1.105). Catalysed by 2-oxoglutarate dehydrogenase E1 component: CCR98_13670; dihydrolipoyl dehydrogenase: lpdA; 2-oxoglutarate dehydrogenase E2 component (dihydrolipoamide succinyltransferase): CCR98_13675.
- L-Glutamine <=> D-Glutamine (R00579, EC 5.1.1.10). Catalysed by amino-acid racemase: CCR98_14515.
- 5'-Methylthioadenosine <=> 5'-S-Methyl-5'-thioinosine. 5'-Methylthioadenosine + H2O <=> 5'-S-Methyl-5'-thioinosine + Ammonia (R09660, EC 3.5.4.31). Catalysed by 5-methylthioadenosine/S-adenosylhomocysteine deaminase: CCR98_14230.
- 5'-S-Methyl-5'-thioinosine <=> S-Methyl-5-thio-D-ribose 1-phosphate. 5'-S-Methyl-5'-thioinosine + Orthophosphate <=> Hypoxanthine + S-Methyl-5-thio-D-ribose 1-phosphate (R09668, EC 2.4.2.44). Catalysed by 5'-methylthioinosine phosphorylase: CCR98_15430.
- 2-Methylprop-2-enoyl-CoA <=> (S)-3-Hydroxyisobutyryl-CoA. 2-Methylprop-2-enoyl-CoA + H2O <=> (S)-3-Hydroxyisobutyryl-CoA (R04224, EC 4.2.1.17). Catalysed by 3-hydroxyacyl-CoA dehydrogenase / enoyl-CoA hydratase / 3-hydroxybutyryl-CoA epimerase: CCR98_15510.
- (S)-3-Hydroxyisobutyrate <=> (S)-Methylmalonate semialdehyde. (S)-3-Hydroxyisobutyrate + NAD+ <=> (S)-Methylmalonate semialdehyde + NADH + H+ (R05066, EC 1.1.1.31). Catalysed by 3-hydroxyisobutyrate dehydrogenase: mmsB (CCR98_01190).
- (S)-Methylmalonate semialdehyde <=> Propanoyl-CoA. (S)-Methylmalonate semialdehyde + CoA + NAD+ <=> Propanoyl-CoA + CO2 + NADH + H+ (R00935, EC 1.2.1.27). Catalysed by malonate-semialdehyde dehydrogenase (acetylating) / methylmalonate-semialdehyde dehydrogenase: mmsA.
- (S)-Methylmalonate semialdehyde <=> L-3-Aminoisobutanoate. L-Alanine + (S)-Methylmalonate semialdehyde <=> Pyruvate + L-3-Aminoisobutanoate (R04187, EC 2.6.1.18). Catalysed by beta-alanine--pyruvate transaminase: CCR98_07060.
- (S)-Methylmalonate semialdehyde <=> L-3-Aminoisobutanoate. L-3-Aminoisobutanoate + 2-Oxoglutarate <=> (S)-Methylmalonate semialdehyde + L-Glutamate (R04188, EC 2.6.1.22). Catalysed by 4-aminobutyrate aminotransferase / (S)-3-amino-2-methylpropionate transaminase / 5-aminovalerate transaminase: CCR98_06305.
- 2-Methylpropanoyl-CoA <=> [Dihydrolipoyllysine-residue (2-methylpropanoyl)transferase] S-(2-methylpropanoyl)dihydrolipoyllysine. 2-Methylpropanoyl-CoA + Enzyme N6-(dihydrolipoyl)lysine <=> CoA + [Dihydrolipoyllysine-residue (2-methylpropanoyl)transferase] S-(2-methylpropanoyl)dihydrolipoyllysine (R02662, EC 2.3.1.168). Catalysed by 2-oxoisovalerate dehydrogenase E2 component (dihydrolipoyl transacylase): CCR98_19290.
- (9Z,12Z,15Z)-Octadecatrienoic acid <=> Phosphatidylcholine. Phosphatidylcholine + H2O <=> 1-Acyl-sn-glycero-3-phosphocholine + (9Z,12Z,15Z)-Octadecatrienoic acid (R07859, EC 3.1.1.4). Catalysed by phospholipase A1/A2: CCR98_13775.
- (9Z,12Z,15Z)-Octadecatrienoic acid <=> Phosphatidylcholine. Phosphatidylcholine + H2O <=> 2-Acyl-sn-glycero-3-phosphocholine + (9Z,12Z,15Z)-Octadecatrienoic acid (R07860, EC 3.1.1.32). Catalysed by phospholipase A1/A2: CCR98_13775.
- D-Phenylalanine <=> Phenylpyruvate. D-Phenylalanine + H2O + Quinone <=> Phenylpyruvate + Ammonia + Hydroquinone (R01374, EC 1.4.5.1). Catalysed by D-amino-acid dehydrogenase: CCR98_02555, CCR98_15020.
- Phenylpyruvate <=> 2-Hydroxyphenylacetate. Phenylpyruvate + Oxygen <=> 2-Hydroxyphenylacetate + CO2 (R01372, EC 1.13.11.27). Catalysed by 4-hydroxyphenylpyruvate dioxygenase: hppD.
- 2-Phenylacetamide <=> Phenylacetic acid. 2-Phenylacetamide + H2O <=> Phenylacetic acid + Ammonia (R02540, EC 3.5.1.4). Catalysed by amidase: CCR98_04250.
- 3-Fumarylpyruvate <=> Fumarate + Pyruvate. 3-Fumarylpyruvate + H2O <=> Fumarate + Pyruvate (R01085, EC 3.7.1.20). Catalysed by fumarylpyruvate hydrolase: CCR98_16630.
- L-Phenylalanine <=> L-Tyrosine. Tetrahydrobiopterin + L-Phenylalanine + Oxygen <=> Dihydrobiopterin + L-Tyrosine + H2O (R01795, EC 1.14.16.1). Catalysed by phenylalanine-4-hydroxylase: CCR98_00145.
- Mandelonitrile <=> Prunasin. Prunasin + H2O <=> Mandelonitrile + D-Glucose (R02558, EC 3.2.1.21). Catalysed by beta-glucosidase: CCR98_01925, CCR98_12560.
- Prunasin <=> Amygdalin. Prunasin + D-Glucose <=> Amygdalin + H2O (R02985, EC 3.2.1.21). Catalysed by beta-glucosidase: CCR98_01925, CCR98_12560.
- Quercetin <=> Isoquercitrin. Isoquercitrin + H2O <=> Quercetin + beta-D-Glucose (R13065, EC 3.2.1.21). Catalysed by beta-glucosidase: CCR98_01925, CCR98_12560.
- Itaconate <=> Itaconyl-CoA. ATP + Itaconate + CoA <=> ADP + Orthophosphate + Itaconyl-CoA (R02404, EC 6.2.1.5). Catalysed by succinyl-CoA synthetase alpha subunit: CCR98_16465; succinyl-CoA synthetase beta subunit: CCR98_16470.
- D-Fructose 6-phosphate <=> D-Fructose 1,6-bisphosphate. Diphosphate + D-Fructose 6-phosphate <=> Orthophosphate + D-Fructose 1,6-bisphosphate (R00764, EC 2.7.1.90). Catalysed by ATP-dependent phosphofructokinase / diphosphate-dependent phosphofructokinase: CCR98_17160.
- GTP <=> GMP. GTP + H2O <=> GMP + Diphosphate (R00426, EC 3.6.1.9). Catalysed by nucleoside triphosphate diphosphatase: CCR98_16000.
- GTP <=> Guanosine 3'-diphosphate 5'-triphosphate. ATP + GTP <=> AMP + Guanosine 3'-diphosphate 5'-triphosphate (R00429, EC 2.7.6.5). Catalysed by GTP pyrophosphokinase: relA (CCR98_16105); GTP diphosphokinase / guanosine-3',5'-bis(diphosphate) 3'-diphosphatase: CCR98_16925.
- Guanosine 3'-diphosphate 5'-triphosphate <=> Guanosine 3',5'-bis(diphosphate). Guanosine 3'-diphosphate 5'-triphosphate + H2O <=> Guanosine 3',5'-bis(diphosphate) + Orthophosphate (R03409, EC 3.6.1.11, 3.6.1.40). Catalysed by exopolyphosphatase / guanosine-5'-triphosphate,3'-diphosphate pyrophosphatase: ppx (CCR98_04420).
- Guanosine 3',5'-bis(diphosphate) <=> GDP. Guanosine 3',5'-bis(diphosphate) + H2O <=> GDP + Diphosphate (R00336, EC 3.1.7.2). Catalysed by GTP diphosphokinase / guanosine-3',5'-bis(diphosphate) 3'-diphosphatase: CCR98_16925.
- GDP <=> GTP. GTP + Pyruvate <=> GDP + Phosphoenolpyruvate (R00430, EC 2.7.1.40). Catalysed by pyruvate kinase: pyk.
- Guanine <=> GMP. GMP + Diphosphate <=> Guanine + 5-Phospho-alpha-D-ribose 1-diphosphate (R01229, EC 2.4.2.8). Catalysed by hypoxanthine phosphoribosyltransferase: CCR98_15435.
- Xanthine <=> Xanthosine 5'-phosphate. Xanthosine 5'-phosphate + Diphosphate <=> Xanthine + 5-Phospho-alpha-D-ribose 1-diphosphate (R02142, EC 2.4.2.8). Catalysed by hypoxanthine phosphoribosyltransferase: CCR98_15435.
- Xanthosine 5'-phosphate <=> Xanthosine. Xanthosine 5'-phosphate + H2O <=> Xanthosine + Orthophosphate (R02719, EC 3.1.3.5). Catalysed by 5'-nucleotidase: CCR98_09100, CCR98_13515; 5'/3'-nucleotidase: CCR98_08040.
- dGTP <=> dGMP. dGTP + H2O <=> dGMP + Diphosphate (R01855, EC 3.6.1.-). Catalysed by XTP/dITP diphosphohydrolase: rdgB (CCR98_17000).
- Deoxyguanosine <=> dGMP. dGMP + H2O <=> Deoxyguanosine + Orthophosphate (R01968, EC 3.1.3.5). Catalysed by 5'-nucleotidase: CCR98_09100, CCR98_13515; 5'/3'-nucleotidase: CCR98_08040.
- Dihydrofolate <=> Folate. Dihydrofolate + NAD+ <=> Folate + NADH + H+ (R02235, EC 1.5.1.3). Catalysed by dihydrofolate reductase: CCR98_03645.
- Folate <=> Tetrahydrofolate. Tetrahydrofolate + 2 NAD+ <=> Folate + 2 NADH + 2 H+ (R00937, EC 1.5.1.3). Catalysed by dihydrofolate reductase: CCR98_03645.
- Tetrahydrofolate <=> 10-Formyltetrahydrofolate. 10-Formyltetrahydrofolate + H2O <=> Formate + Tetrahydrofolate (R00944, EC 3.5.1.10). Catalysed by formyltetrahydrofolate deformylase: purU (CCR98_01135).
- Folinic acid <=> 5,10-Methenyltetrahydrofolate. ATP + Folinic acid + H+ <=> ADP + Orthophosphate + 5,10-Methenyltetrahydrofolate (R02301, EC 6.3.3.2). Catalysed by 5-formyltetrahydrofolate cyclo-ligase: CCR98_17050.
